SRR9205921.asm1 (Gibbons-Lab/2021_microbiome_course_data), a genome-scale metabolic model of an organism or community that the file does not name: subsystems with one or two reactions
The model file names no subsystems; reactions are grouped by the subsystem or pathway that their identifiers have in BiGG, VMH, KEGG or MetaCyc, so a group may be only a fragment of its pathway.

- (R)-Propane-1,2-diol → H2O + Propanal in the cytosol. R Propane 1 2 diol dehydratase, no gene assigned.
Subsystem: 1 2 Propanediol Catabolism

- H+ + L-Lactaldehyde + NADPH ⇌ 1,3-Propanediol + NADP+ in the cytosol. 1,3-propanediol dehydrogenase, encoded by k141_2_57.
Subsystem: Alternate Carbon

- 2-Dehydropantoate ⇌ 3-Methyl-2-oxobutanoate + Formaldehyde in the cytosol. 2-dehydropantoate formaldehyde-lyase (3-methyl-2-oxobutanoate-forming) (EC 2.1.2.11, 4.1.2.12), encoded by k141_72_19.
- Beta-Alanine + ATP + (R)-Pantoate → AMP + H+ + (R)-Pantothenate + Diphosphate in the cytosol. Pantoate---beta-alanine ligase (EC 6.3.2.1), encoded by k141_64_73.
Subsystem: Pantothenate and CoA biosynthesis

- Acetoacetyl-CoA + H+ + NADPH ⇌ (R)-3-Hydroxybutyryl-CoA + NADP+ in the cytosol. Acetoacetyl CoA reductase (EC 1.1.1.36), encoded by k141_138_137.
Subsystem: PHB byosynthesis

- Alpha-L-Arabinan (3 subunits) + 2 H2O → 3 L-Arabinose in the extracellular space. Alpha-N-arabinofuranosidase, encoded by k141_135_34.
- L-Arabinose + H+ + NADPH → L Arabinitol + NADP+ in the cytosol. Arabinose reductase (EC 1.1.1.2, 1.1.1.21), encoded by k141_101_11 or k141_26_7.
Subsystem: Pentose and glucuronate interconversions

- N-Acetyl-D-glucosamine 6-phosphate ⇌ N-Acetyl-D-glucosamine 1-phosphate in the cytosol. Phosphoacetylglucosamine mutase (EC 5.4.2.3), no gene assigned.
Subsystem: Aminosugars metabolism

- 2-(alpha-Hydroxyethyl)thiamine diphosphate + Pyruvate → (S)-2-Acetolactate + Thiamine diphosphate in the cytosol. Acetolactate synthase (step 2), encoded by k141_101_99.
Subsystem: Amino acid metabolism: Valine, Leucine and Isoleucine biosynthesis

- R Acetoin + CoA + NAD+ → Acetaldehyde + Acetyl-CoA + H+ + NADH in the cytosol. Acetoin dehydrogenase, encoded by k141_101_102 and k141_101_99.
Subsystem: Alternate Carbon, Butanediol Metabolism

- Adenosyl cobinamide + H2O ⇌ Adenosyl-cobyric acid + 1-Aminopropan-2-ol in the cytosol. MNXR85327 (EC 3.5.1.90), no gene assigned.
Subsystem: Vitamins & Cofactor Biosynthesis

- 2-Aminoethylphosphonate + Pyruvate → Phosphonoacetaldehyde + L-Alanine + H+ in the cytosol. 2 aminoethylphosphonate pyruvate transaminase (EC 2.6.1.37), encoded by k141_27_86.
- Phosphonoacetaldehyde + H2O → Acetaldehyde + Phosphate in the cytosol. Phosphonoacetaldehyde hydrolase (EC 3.11.1.1), encoded by k141_27_86 or k141_27_87.
Subsystem: aminophosphonate metabolism

- 2-Aminoethylphosphonate + Pyruvate ⇌ L-Alanine + Phosphonoacetaldehyde + H+ in the cytosol. 2 aminoethylphosphonate pyruvate transaminase, encoded by k141_27_86.
- H2O + Phosphonoacetaldehyde → Acetaldehyde + Phosphate in the cytosol. Phosphonoacetaldehyde hydrolase, encoded by k141_27_87.
Subsystem: Phosphonate and phosphinate metabolism

- 5-amino-1-(5-phospho-D-ribosyl)imidazole + H2O → 4-Amino-5-hydroxymethyl-2-methylpyrimidine + Glycolaldehyde + 0.5 O2 + Phosphate in the cytosol. 4 amino 5 hydroxymethyl 2 methylpyrimidine synthetase, encoded by k141_15_10.
- Dethiobiotin + 2 Sulfur → Biotin + Hydrogen sulfide in the cytosol. Biotin synthase (EC 2.8.1.6), encoded by k141_55_1.
Subsystem: Coenzymes and prosthetic groups

- O Acetyl L homoserine + Hydrogen sulfide → Acetate + L-Homocysteine + H+ in the cytosol. O-aceytlhomoserine thiol lyase, encoded by k141_66_87 or k141_79_43.
Subsystem: Amino acid metabolism: Cysteine and Methionine metabolism

- 5-amino-1-(5-phospho-D-ribosyl)imidazole + ATP + CO2 + H2O → 5-amino-1-(5-phospho-D-ribosyl)imidazole-4-carboxylate + ADP + 2 H+ + Phosphate in the cytosol. Phosphoribosylaminoimidazole carboxylase  ATP dependent, encoded by k141_75_31.
- ATP + Glycine + 5-Phospho-beta-D-ribosylamine ⇌ ADP + N1-(5-Phospho-D-ribosyl)glycinamide + H+ + Phosphate in the cytosol. Phosphoribosylamine---glycine ligase (EC 6.3.4.13), encoded by k141_69_33.
Subsystem: Purine metabolism (De novo)

- 5-amino-1-(5-phospho-D-ribosyl)imidazole + CO2 ⇌ 5-amino-1-(5-phospho-D-ribosyl)imidazole-4-carboxylate + H+ in the cytosol. Phosphoribosylaminoimidazole carboxylase (EC 4.1.1.21), encoded by k141_75_31 or (k141_72_28 and k141_75_31).
Subsystem: IMP Biosynthesis

- D Arabinose + H+ + NADPH → Arabl D c + NADP+ in the cytosol. ALDR, no gene assigned.
- Arabl D c + NAD+ → H+ + NADH + D-Xylulose in the cytosol. AL4D, encoded by k141_69_24.
Subsystem: Arabinogalactan biosynthesis

- D-Glyceraldehyde + H+ + NADPH ⇌ Glycerol + NADP+ in the cytosol. Alcohol dehydrogenase  glycerol  NADP (EC 1.1.1.2, 1.1.1.21, 1.1.1.372, 1.1.1.72), encoded by k141_101_11 or k141_26_7 or k141_2_18 or k141_72_54.
- ATP + Dihydroxyacetone → ADP + Dihydroxyacetone phosphate + H+ in the cytosol. Dihydroxyacetone kinase (EC 2.7.1.29), encoded by k141_66_126 or k141_66_127.
Subsystem: Glycerolipid metabolism

- 2-Demethylmenaquinone 8 + S-Adenosyl-L-methionine + H+ → S-Adenosyl-L-homocysteine + Menaquinol 8 in the cytosol. S-adenosylmethione:2-demthylmenaquinone methyltransferase (menaquinone 8), encoded by k141_94_83.
Subsystem: Ubiquinone Biosynthesis

- L-Carnosine + H2O → Beta-Alanine + L-Histidine in the cytosol. Nalpha-(beta-alanyl)-L-histidine hydrolase IR, encoded by k141_66_145.
- Beta-Alanine + Pyruvate ⇌ L-Alanine + Malonate semialdehyde in the cytosol. B alanine pyruvate aminotransferase (EC 2.6.1.18), encoded by k141_55_1.
Subsystem: beta-Alanine metabolism

- Adenosine 5'-phosphosulfate + Reduced thioredoxin → AMP + 2 H+ + Sulfite + Oxidized thioredoxin in the cytosol. Adenosine 5'-phosphosulfate reductase; (EC 1.8.4.10), encoded by k141_86_27 or k141_88_20.
- Methanethiol + 3 H2O + 3 NADP+ ⇌ 4 H+ + Methanesulfonate + 3 NADPH in the cytosol. Metanesulfonate reductase  NADPH2 (EC 1.8.2.2), no gene assigned.
Subsystem: Sulfur metabolism

- L-Arginine + H2O → Ornithine + Urea in the cytosol. Arginase (EC 3.5.3.1), encoded by k141_77_54.
Subsystem: Urea cycle/amino group metabolism

- L-Aspartate + H+ → L-Alanine + CO2 in the cytosol. Aspartate 4-decarboxylase (EC 4.1.1.12), encoded by k141_88_49.
Subsystem: Alanine, aspartate and glutamate metabolism

- Cellobiose + H2O → 2 D-Glucose in the periplasm. Beta glucosidase  periplasmic, encoded by k141_75_20.
Subsystem: Cell Envelope Biosynthesis, Cellulose Metabolism

- 3-Ureidoisobutyrate + H2O + 2 H+ → L-3-Amino-isobutanoate + CO2 + Ammonium in the cytosol. Beta ureidopropionase, no gene assigned.
Subsystem: Alternate Carbon and Nitrogen source, Nucleotide Metabolism

- 2 Hydrogen peroxide → 2 H2O + O2 in the cytosol. Catalase (EC 1.11.1.21, 1.11.1.6), encoded by k141_69_112.
- 2 H+ + 2 Superoxide anion → Hydrogen peroxide + O2 in the cytosol. Superoxide dismutase (EC 1.15.1.1), encoded by k141_103_19.
Subsystem: ROS Detoxification

- Choline + NAD+ → Betaine aldehyde + H+ + NADH in the cytosol. Choline dehydrogenase (EC 1.1.1.1), encoded by k141_2_41 or k141_72_54.
Subsystem: Other Amino Acid Metabolism

- Choline + FAD → Betaine aldehyde + FADH2 in the cytosol. Choline dehydrogenase  FAD dependent (EC 1.1.99.1), encoded by k141_66_28.
Subsystem: Other function

- Choline sulfate + H2O → Choline + H+ + Sulfate in the cytosol. CHOLINE-SULFATASE-RXN (EC 3.1.6.6), encoded by k141_131_124.
Subsystem: Alternate Carbon and Nitrogen source, Amines and Polyamines Metabolism

- FAD + H2O + D-Methionine → 2-keto-4-methylthiobutyrate + FADH2 + Ammonium in the cytosol. D Amino acid dehydrogenase  D met, no gene assigned.
Subsystem: Alternate Carbon and Nitrogen source, D Amino acids Metabolism

- NADH + Orotate + H+ → (S)-Dihydroorotate + NAD+ in the cytosol. Dihydoorotic acid dehydrogenase (EC 1.3.1.14), encoded by k141_27_61.
Subsystem: Pyrimidine Biosynthesis

- N-Carbamoyl-L-aspartate + H+ ⇌ (S)-Dihydroorotate + H2O in the cytosol. DHR_1, no gene assigned.
Subsystem: Pyrimidine metabolism (De novo)

- 2,5-diketo-D-gluconate + H+ + NADPH → 2-Dehydro-D-gluconate + NADP+ in the cytosol. 2 5 diketo D gluconate reductase, encoded by k141_101_8.
Subsystem: Alternate Carbon, Ascorbate and Aldarate Metabolism

- 2,3-diketo-5-methylthio-1-phosphopentane + H2O → 1,2-Dihydroxy-5-(methylthio)pent-1-en-3-one + Phosphate in the cytosol. Enolase-phosphatase E1 (EC 3.1.3.77), no gene assigned.
Subsystem: Methionine Salvage

- FADH2 + Menaquinone 8 → FAD + Menaquinol 8 in the cytosol. Menaquinone:FAD oxidoreductase, encoded by k141_79_68 or (k141_79_68 and k141_79_69).
Subsystem: Energy Metabolism

- Formate + NAD+ → CO2 + NADH in the cytosol. Formate dehydrogenase (EC 1.2.1.2), encoded by k141_124_107 or k141_2_64.
Subsystem: Methane metabolism

- Flavin mononucleotide reduced C17H21N4O9P + O2 + Taurine → Aminoacetaldehyde C2H5NO + FMN C17H19N4O9P + H2O + H+ + Sulfite in the cytosol. FMN dependent monooxygenase  taurine, no gene assigned.
Subsystem: Phosphate and sulfur

- Farnesyl diphosphate + Isopentenyl diphosphate → Geranylgeranyl diphosphate + Diphosphate in the cytosol. Farnesyltranstransferase (EC 2.5.1.29), encoded by k141_120_58 or k141_129_54 or k141_141_34.
Subsystem: Cholesterol metabolism

- Glutaryl-CoA mitochondria ⇌ Crotonoyl-CoA + CO2 + H+ in the cytosol. GCDH, no gene assigned.
Subsystem: Lysine degradation

- Beta-1,3/1,4-glucan (Barley, n=4, Glc beta1->3,4 Glc) + 3 H2O → 4 D-Glucose in the cytosol. Glucan hydrolysis by beta-1,4- and beta-1,3 glucosidase, encoded by k141_40_19 or k141_63_89 or k141_75_46.
- Beta-1,3/1,4-glucan (Barley, n=6, Glc beta1->3,4 Glc) + 5 H2O → 6 D-Glucose in the cytosol. Glucan hydrolysis by beta-1,4- and beta-1,3 glucosidase, encoded by k141_40_19 or k141_63_89 or k141_75_46.
Subsystem: Glucan Metabolism

- Glyoxylate + H+ + NADH + Ammonium → Glycine + H2O + NAD+ in the cytosol. Gylcine dehydrogenase (deamidating), encoded by k141_55_50.
Subsystem: Photorespiration/Glyoxylate Degredation

- (R)-S-Lactoylglutathione ⇌ Reduced glutathione + Methylglyoxal in the cytosol. Glyoxalase I; Ni-dependent (EC 4.4.1.5), encoded by k141_77_94.
Subsystem: Calvin cycle/Pentose phosphate pathway

- 2 Reduced glutathione + Hydrogen peroxide → Oxidized glutathione + 2 H2O in the extracellular space. Glutathione peroxidase (EC 1.11.1.9), encoded by k141_103_112.
- 2 Reduced glutathione + Hydrogen peroxide → Oxidized glutathione + 2 H2O in the cytosol. Glutathione peridoxase (EC 1.11.1.9), encoded by k141_103_112 or k141_110_3.
Subsystem: Glutathione metabolism

- H+ + NADPH ⇌ Hydrogen + NADP+ in the cytosol. Bidirectional [NiFe] Hydrogenase (EC 1.12.1.3, 1.12.1.5), encoded by k141_2_62 and k141_2_64.
Subsystem: Hydrogen production

- 2 H+ + Hydroxylamine + NADH ⇌ H2O + NAD+ + Ammonium in the cytosol. Hydroxylamine reductase (EC 1.7.1.10, 1.7.99.1), encoded by k141_7_93.
- Nitrate + Reduced thioredoxin → H2O + Nitrite + Oxidized thioredoxin in the cytosol. NTRARz, encoded by k141_110_3.
Subsystem: Nitrite metabolism

- All trans Hexaprenyl diphosphate + Isopentenyl diphosphate → All-trans-Heptaprenyl diphosphate + Diphosphate in the cytosol. Trans-hexaprenyltranstransferase (EC 2.5.1.-), encoded by k141_141_34.
Subsystem: Teichoic acid biosynthesis

- Mercaptopyruvate + Sulfite → Pyruvate + Thiosulfate in the cytosol. 3-Mercaptopyruvate:Cyanide Sulfurtransferase, no gene assigned.
Subsystem: Sulfite metabolism

- Isocitrate + NAD+ ⇌ 2-Oxoglutarate + CO2 + NADH in the cytosol. Isocitrate dehydrogenase (NAD) (EC 1.1.1.286, 1.1.1.41), encoded by k141_129_64.
Subsystem: Citrate cycle (TCA cycle)

- (S)-3-Methyl-2-oxopentanoate + L-Glutamate ⇌ 2-Oxoglutarate + L-Isoleucine in the cytosol. Branched-chain-amino-acid transaminase, encoded by k141_15_21.
- 3-Methyl-2-oxobutanoate + CoA + Oxidized ferredoxin → CO2 + Reduced ferredoxin + H+ + Isobutyryl-CoA in the cytosol. VOR2bE, encoded by k141_135_41.
Subsystem: Stickland Reaction

- Acetyl-CoA + 20 H+ + 7 Malonyl CoA + 14 NADPH → 7 CO2 + 8 CoA + 6 H2O + Hexadecanoate (n-C16:0) + 14 NADP+ in the cytosol. B-ketoacyl synthetase (palmitate, n-C16:0) (EC 2.3.1.41, 2.3.1.85), encoded by (k141_87_50 and k141_90_25) or (k141_27_183 and k141_90_25 and k141_9_47) or (k141_27_183 and k141_77_45 and k141_90_25 and k141_94_69 and k141_9_47).
Subsystem: Fatty acid elongation

- H+ [extracellular space] + Potassium [cytosol] → H+ [cytosol] + Potassium [extracellular space]. Potassium transport out via proton antiport, encoded by k141_138_33.
- Zinc [extracellular space] → Zinc [cytosol]. Cation Diffusion Facilitator (Cdf) Tcdb:2.A.4.2.3, encoded by k141_105_64 or k141_34_62 or k141_69_42.
Subsystem: Channel-type facilitator

- D-Lactate + Menaquinone 6 → Menaquinol 6 + Pyruvate in the cytosol. LDH D1, encoded by k141_131_39.
- 3 H+ [cytosol] + Menaquinone 6 [cytosol] + NADPH [cytosol] → 2 H+ [extracellular space] + Menaquinol 6 [cytosol] + NADP+ [cytosol]. NDH 1, encoded by k141_138_26 and k141_138_27 and k141_138_29 and k141_138_33 and k141_138_35 and k141_2_63.
Subsystem: Respiratory chain

- H2O + Laminaribiose → 2 D-Glucose in the cytosol. Laminaribiase, encoded by k141_40_19 or k141_75_46.
Subsystem: Laminarine Metabolism

- H+ + NADPH + 0.5 O2 → H2O + NADP+ in the cytosol. Mehler reaction (EC 1.6.3.2), encoded by k141_94_29.
Subsystem: Photosynthesis

- 2-C-methyl-D-erythritol 4-phosphate + CTP + H+ → 4-(cytidine 5'-diphospho)-2-C-methyl-D-erythritol + Diphosphate in the cytosol. 2-C-methyl-D-erythritol 4-phosphate cytidylyltransferase, encoded by k141_15_80.
Subsystem: Cofactor and Prosthetic Group Biosynthesis, Terpenoid backbone biosynthesis

- H2O + 1D-myo-Inositol 1-phosphate → Myo-Inositol + Phosphate in the cytosol. Myo-inositol 1-phosphatase, encoded by k141_75_15.
- Phosphoenolpyruvate + UDP-N-acetyl-D-glucosamine → Phosphate + UDP-N-acetyl-3-O-(1-carboxyvinyl)-D-glucosamine in the cytosol. UDP-N-acetylglucosamine 1-carboxyvinyltransferase, encoded by k141_79_26.
Subsystem: Cell Wall/Membrane/Envelope Metabolism

- 2 H+ + 5,10-Methylenetetrahydrofolate + NADPH → 5-Methyltetrahydrofolate + NADP+ in the cytosol. 5, 10 methylenetetrahydrofolate reductase NADPH (EC 1.5.1.20), encoded by k141_101_109 or k141_66_60.
Subsystem: Cofactor biosynthesis: Folate biosynthesis

- H+ + Ammonia ⇌ Ammonium in the cytosol. Ammomnium proton dissociation, spontaneous (no gene).
Subsystem: Other

- ATP + H2O → ADP + H+ + Phosphate in the cytosol. Nucleoside-triphosphatase (ATP) (EC 3.6.1.15, 3.6.1.3, 3.6.1.5, 3.6.1.8, 3.6.3.1, 3.6.3.10, 3.6.3.11, 3.6.3.12, 3.6.3.14, 3.6.3.15, 3.6.3.16, 3.6.3.17, 3.6.3.18, 3.6.3.19, 3.6.3.2, 3.6.3.20, 3.6.3.21, 3.6.3.22, 3.6.3.23, 3.6.3.24, 3.6.3.25, 3.6.3.26, 3.6.3.27, 3.6.3.28, 3.6.3.29, 3.6.3.3, 3.6.3.30, 3.6.3.31, 3.6.3.32, 3.6.3.33, 3.6.3.34, 3.6.3.35, 3.6.3.36, 3.6.3.37, 3.6.3.38, 3.6.3.39, 3.6.3.4, 3.6.3.40, 3.6.3.41, 3.6.3.42, 3.6.3.43, 3.6.3.44, 3.6.3.46, 3.6.3.47, 3.6.3.48, 3.6.3.49, 3.6.3.5, 3.6.3.50, 3.6.3.51, 3.6.3.52, 3.6.3.53, 3.6.3.54, 3.6.3.6, 3.6.3.7, 3.6.3.8, 3.6.3.9, 3.6.4.1, 3.6.4.10, 3.6.4.11, 3.6.4.12, 3.6.4.13, 3.6.4.2, 3.6.4.3, 3.6.4.4, 3.6.4.5, 3.6.4.6, 3.6.4.7, 3.6.4.8, 3.6.4.9), encoded by k141_105_178 or k141_86_53.
- ATP + H2O → ADP + H+ + Phosphate in the cytosol. ATP maintenance requirement (EC 3.6.1.15, 3.6.1.3, 3.6.1.5), no gene assigned.
Subsystem: Biomass and maintenance functions

- All-trans-Heptaprenyl diphosphate + Isopentenyl diphosphate → All-trans-Octaprenyl diphosphate + Diphosphate in the cytosol. R05611, no gene assigned.
Subsystem: Ubiquinone and other terpenoid-quinone biosynthesis

- Dihydrosirohydrochlorin + NADP+ → H+ + NADPH + Sirohydrochlorin in the cytosol. PC2DHG, encoded by k141_76_26.
Subsystem: Porphyrin and chlorophyll metabolism

- H+ + Lipoamide + Pyruvate → S-Acetyldihydrolipoamide + CO2 in the cytosol. Pyruvate dehydrogenase (lipoamide) (EC 1.2.4.1), encoded by k141_101_100.
- S-Acetyldihydrolipoamide + CoA ⇌ Acetyl-CoA + Dihydrolipoamide in the cytosol. Pyruvate dehydrogenase (dihydrolipoamide) reversible (EC 2.3.1.12, 2.3.1.168), encoded by k141_101_100.
Subsystem: Gluconeogenesis

- H2O + Phenethylamine + Pyrroloquinoline-quinone → Ammonium + Phenylacetaldehyde + Reduced pyrroloquinoline-quinone in the periplasm. Phenethylamine pqq  oxidoreductase  deaminating, no gene assigned.
Subsystem: Aromatic Compounds Degradation, Phenylacetyl CoA Catabolom

- 47 GDP + Polyphosphate 50 → 47 GTP + Inorganic triphosphate in the cytosol. Polyphosphate utilization  GDP dependent, encoded by k141_49_19.
- 47 ATP + Inorganic triphosphate ⇌ 47 ADP + Polyphosphate 50 in the cytosol. Polyphosphate kinase  PolyP synthesis, encoded by k141_49_19.
Subsystem: Inorganic polyphosphates metabolism

- D-4'-Phosphopantothenate + ATP + L-Cysteine → N-((R)-4-Phosphopantothenoyl)-L-cysteine + AMP + H+ + Diphosphate in the cytosol. 4'-Phosphopantothenate:L-cysteine ligase (EC 6.3.2.5), encoded by k141_55_103.
Subsystem: CoA Biosynthesis

- Alpha-D-Ribose 5-phosphate + Uracil → H2O + Pseudouridine 5 phosphate in the cytosol. Pseudouridylate synthase, encoded by k141_120_77.
Subsystem: Translation

- 2 Hydrogen peroxide + Pyridoxamine → 2 H2O + Ammonium + 0.5 O2 + Pyridoxal in the cytosol. Pyridoxal oxidase (EC 1.4.3.5), encoded by k141_139_11.
Subsystem: Pyridoxine Metabolism

- H2O + Raffinose → D-Fructose + Melibiose in the cytosol. Raffinose hydrolyzing enzyme (EC 3.2.1.26), encoded by k141_79_82.
Subsystem: Raffinose Metabolism

- H2O + Raffinose → D-Fructose + Melibiose in the periplasm. Raffinose hydrolase (EC 3.2.1.26), encoded by k141_79_82.
Subsystem: Alternate Carbon source

- D-Fructose 6-phosphate + UDPglucose → H+ + Sucrose 6-phosphate + UDP in the cytosol. Sucrose phosphate synthase (EC 2.4.1.14), encoded by k141_92_61.
Subsystem: Glycogen and sucrose metabolism

- 2-Oxoglutarate + L-Tryptophan ⇌ L-Glutamate + Indolepyruvate in the cytosol. Tryptophan transaminase (EC 2.6.1.27), encoded by k141_47_80 or k141_55_8.
Subsystem: Tryptophan metabolism

- H2O + UDP-N-acetyl-D-glucosamine ⇌ N-Acetyl-D-mannosamine + H+ + UDP in the cytosol. UDP-N-acetyl-D-glucosamine 2-epimerase (Hydrolysis) (EC 3.2.1.183, 5.1.3.14, 5.1.3.7), encoded by k141_115_5 or k141_124_101 or k141_42_49.
- UDP-N-acetyl-D-glucosamine ⇌ UDP-N-acetyl-D-galactosamine in the cytosol. UDP-N-acetylglucosamine 4-epimerase (EC 5.1.3.2, 5.1.3.7), encoded by k141_124_28 or k141_42_49 or k141_65_5.
Subsystem: Aminosugar metabolism